Oxidative Phosphorylation in Escherichia coli str. K-12 substr. MG1655
Subsystem of iML1515_duplicated-2 (brsynth/PINN-v2), a genome-scale metabolic model of Escherichia coli str. K-12 substr. MG1655. It holds 57 reactions and 103 genes.
The model file names no subsystems; reactions are grouped by the subsystem or pathway that their identifiers have in BiGG, VMH, KEGG or MetaCyc, so a group may be only a fragment of its pathway.

1. Glycerol-3-phosphate dehydrogenase (ubiquinone-8) (G3PD5)
   Glycerol 3-phosphate + Ubiquinone-8 => Dihydroxyacetone phosphate + Ubiquinol-8  (cytosol)
   Genes: (glpC and glpB and glpA) or glpD

2. Thioredoxin reductase (NADPH) (TRDR), EC 1.8.1.9, 1.6.4.5
   H+ + NADPH + Oxidized thioredoxin => NADP+ + Reduced thioredoxin  (cytosol)
   Genes: (trxB and trxA) or (trxC and trxB)

3. NAD transhydrogenase (NADTRHD), EC 1.6.1.3, 1.6.1.2, 1.6.1.1
   NAD+ + NADPH => NADH + NADP+  (cytosol)
   Genes: sthA

4. NADH dehydrogenase (ubiquinone-8 ) (NADH5)
   H+ + NADH + Ubiquinone-8 => NAD+ + Ubiquinol-8  (cytosol)
   Genes: ndh or kefF or yieF or wrbA

5. NAD(P) transhydrogenase (periplasm) (THD2pp), EC 1.6.1.1
   2 H+ [periplasm] + NADH [cytosol] + NADP+ [cytosol] => 2 H+ [cytosol] + NAD+ [cytosol] + NADPH [cytosol]
   Genes: pntB and pntA

6. ATP synthase (four protons for one ATP) (periplasm) (ATPS4rpp_i), EC 3.6.3.14
   ADP [cytosol] + 4 H+ [periplasm] + Phosphate [cytosol] => ATP [cytosol] + H2O [cytosol] + 3 H+ [cytosol]
   Genes: (atpI and atpC and atpG and atpH and atpA and atpD and atpB and atpF and atpE) or (atpC and atpG and atpH and atpA and atpD and atpB and atpF and atpE)

7. Glucose dehydrogenase (ubiquinone-8 as acceptor) (periplasm) (GLCDpp)
   D-Glucose [periplasm] + H2O [periplasm] + Ubiquinone-8 [cytosol] => D-Gluconate [periplasm] + H+ [periplasm] + Ubiquinol-8 [cytosol]
   Genes: gcd or yliI

8. Cytochrome oxidase bd (ubiquinol-8: 2 protons) (periplasm) (CYTBDpp)
   2 H+ [cytosol] + 0.5 O2 [cytosol] + Ubiquinol-8 [cytosol] => H2O [cytosol] + 2 H+ [periplasm] + Ubiquinone-8 [cytosol]
   Genes: (appC and appB) or (cydB and cydA and cydX)

9. L-Lactate dehydrogenase (ubiquinone) (L_LACD2), EC 1.1.2.3
   L-Lactate + Ubiquinone-8 => Pyruvate + Ubiquinol-8  (cytosol)
   Genes: (ykgG and ykgE and ykgF) or lldD

10. Pyruvate oxidase (POX)
   H2O + Pyruvate + Ubiquinone-8 => Acetate + CO2 + Ubiquinol-8  (cytosol)
   Genes: poxB

11. NADPH Quinone Reductase (Ubiquinone-8) (NADPHQR2)
   H+ + NADPH + Ubiquinone-8 => NADP+ + Ubiquinol-8  (cytosol)
   Genes: mdaB

12. Polyphosphate kinase (PPK2)
   ATP + Diphosphate => ADP + Inorganic triphosphate  (cytosol)
   Genes: ppk

13. Polyphosphate kinase (PPK)
   ATP + Phosphate => ADP + Diphosphate  (cytosol)
   Genes: ppk

14. Nitrate reductase (Ubiquinol-8) (periplasm) (NO3R1pp)
   2 H+ [cytosol] + Nitrate [cytosol] + Ubiquinol-8 [cytosol] => H2O [cytosol] + 2 H+ [periplasm] + Nitrite [cytosol] + Ubiquinone-8 [cytosol]
   Genes: (narY and narZ and narW and narV) or (narG and narI and narJ and narH)

15. Nitrite Reductase (NADH) (NTRIR2x), EC 1.7.1.4, 1.7.1.15
   5 H+ + 3 NADH + Nitrite => 2 H2O + 3 NAD+ + Ammonium  (cytosol)
   Genes: nirD and nirB

16. D-lactate dehydrogenase (LDH_D2)
   D-Lactate + Ubiquinone-8 => Pyruvate + Ubiquinol-8  (cytosol)
   Genes: dld

17. Quinol monooxygenase (Ubiquinol-8) (QMO2)
   2 O2 + Ubiquinol-8 => 2 H+ + 2 Superoxide anion + Ubiquinone-8  (cytosol)
   Genes: ygiN

18. Hydrogenase (ubiquinone-8: 2 protons) (periplasm) (HYD1pp)
   Hydrogen [cytosol] + 2 H+ [cytosol] + Ubiquinone-8 [cytosol] => 2 H+ [periplasm] + Ubiquinol-8 [cytosol]
   Genes: (hyaB and hyaC and hyaA) or (hybC and hybO and hybA and hybB) or (hycD and hycC and hycB and hycF and hycE and hycG)

19. Cytochrome oxidase bo3 (ubiquinol-8: 4 protons) (periplasm) (CYTBO3_4pp)
   4 H+ [cytosol] + 0.5 O2 [cytosol] + Ubiquinol-8 [cytosol] => H2O [cytosol] + 4 H+ [periplasm] + Ubiquinone-8 [cytosol]
   Genes: cyoA and cyoB and cyoD and cyoC

20. Succinate dehydrogenase (irreversible) (SUCDi)
   Ubiquinone-8 + Succinate => Fumarate + Ubiquinol-8  (cytosol)
   Genes: sdhC and sdhD and sdhA and sdhB

21. NADH dehydrogenase (ubiquinone-8 & 3 protons) (periplasm) (NADH16pp), EC 1.6.5.3
   4 H+ [cytosol] + NADH [cytosol] + Ubiquinone-8 [cytosol] => 3 H+ [periplasm] + NAD+ [cytosol] + Ubiquinol-8 [cytosol]
   Genes: nuoK and nuoM and nuoF and nuoH and nuoL and nuoA and nuoN and nuoB and nuoG and nuoI and nuoC and nuoJ and nuoE

22. D-Carnitine-CoA Ligase (CRNDCAL2)
   ATP + CoA + D-Carnitine => ADP + D-carnitinyl-CoA + Phosphate  (cytosol)
   Genes: caiC

23. Carnitine-CoA racemase (CRNCAR_rev), EC 5.1.1
   D-carnitinyl-CoA => L-Carnitinyl-CoA  (cytosol)

24. Carnityl-CoA dehydratse (CRNCDH_for), EC 4.2.1.149
   L-Carnitinyl-CoA => Crotonobetainyl-CoA + H2O  (cytosol)
   Genes: caiD

25. Crotonobetainyl-CoA: carnitine CoA transferase (CRNCBCT_for), EC 2.8.3.21
   L-Carnitine + Crotonobetainyl-CoA => L-Carnitinyl-CoA + Crotonobetaine  (cytosol)
   Genes: caiB

26. Carnitine-CoA racemase (CRNCAR_for)
   L-Carnitinyl-CoA => D-carnitinyl-CoA  (cytosol)
   Genes: caiD

27. Gamma-butyrobetainyl-CoA: carnitine CoA transferase (CRNBTCT_rev), EC 2.8.3.21
   L-Carnitinyl-CoA + Gamma-butyrobetaine => Gamma-butyrobetainyl-CoA + L-Carnitine  (cytosol)

28. Gamma-butyrobetainyl-CoA: carnitine CoA transferase (CRNBTCT_for), EC 2.8.3.21
   Gamma-butyrobetainyl-CoA + L-Carnitine => L-Carnitinyl-CoA + Gamma-butyrobetaine  (cytosol)
   Genes: caiB

29. Crotonobetainyl-CoA: carnitine CoA transferase (CRNCBCT_rev), EC 2.8.3.21
   L-Carnitinyl-CoA + Crotonobetaine => L-Carnitine + Crotonobetainyl-CoA  (cytosol)

30. Carnitine-CoA Ligase (CRNCAL2)
   ATP + CoA + L-Carnitine => ADP + L-Carnitinyl-CoA + Phosphate  (cytosol)
   Genes: caiC

31. Carnityl-CoA dehydratse (CRNCDH_rev), EC 4.2.1.149
   Crotonobetainyl-CoA + H2O => L-Carnitinyl-CoA  (cytosol)

32. Crotonobetaine-CoA Ligase (CTBTCAL2)
   ATP + CoA + Crotonobetaine => ADP + Crotonobetainyl-CoA + Phosphate  (cytosol)
   Genes: caiC

33. Formate dehydrogenase (quinone-8) (periplasm) (FDH4pp)
   Formate [periplasm] + 2 H+ [cytosol] + Ubiquinone-8 [cytosol] => CO2 [periplasm] + H+ [periplasm] + Ubiquinol-8 [cytosol]
   Genes: (fdoH and fdoG and fdoI) or (fdnG and fdnI and fdnH)

34. ATP synthase (four protons for one ATP) (periplasm) (ATPS4rpp_o), EC 3.6.3.14
   ATP [cytosol] + H2O [cytosol] + 3 H+ [cytosol] => ADP [cytosol] + 4 H+ [periplasm] + Phosphate [cytosol]

35. Glycerol-3-phosphate dehydrogenase (demethylmenaquinone-8) (G3PD7), EC 1.1.99.5
   2-Demethylmenaquinone 8 + Glycerol 3-phosphate => 2-Demethylmenaquinol 8 + Dihydroxyacetone phosphate  (cytosol)
   Genes: glpC and glpB and glpA

36. Trimethylamine N-oxide reductase (demethylmenaquinol 8) (TMAOR2)
   2-Demethylmenaquinol 8 + H+ + Trimethylamine N-oxide => 2-Demethylmenaquinone 8 + H2O + Trimethylamine  (cytosol)
   Genes: dmsB and dmsC and dmsA

37. NADH dehydrogenase (demethylmenaquinone-8 & 0 protons) (NADH9)
   2-Demethylmenaquinone 8 + H+ + NADH => 2-Demethylmenaquinol 8 + NAD+  (cytosol)
   Genes: ndh or wrbA or kefF or yieF

38. Dimethyl sulfoxide reductase (Demethylmenaquinol 8) (DMSOR2)
   2-Demethylmenaquinol 8 + Dimethyl sulfoxide => 2-Demethylmenaquinone 8 + Dimethyl sulfide + H2O  (cytosol)
   Genes: dmsB and dmsC and dmsA

39. NADPH Quinone Reductase (2-Demethylmenaquinone-8) (NADPHQR4)
   2-Demethylmenaquinone 8 + H+ + NADPH => 2-Demethylmenaquinol 8 + NADP+  (cytosol)
   Genes: mdaB

40. Trimethylamine N-oxide reductase (demethylmenaquinol 8) (periplasm) (TMAOR2pp)
   2-Demethylmenaquinol 8 [cytosol] + H+ [periplasm] + Trimethylamine N-oxide [periplasm] => 2-Demethylmenaquinone 8 [cytosol] + H2O [periplasm] + Trimethylamine [periplasm]
   Genes: (torA and torC) or (torZ and torY)

41. Hydrogenase (Demethylmenaquinone-8: 2 protons) (periplasm) (HYD3pp), EC 1.18.99.1
   2-Demethylmenaquinone 8 [cytosol] + Hydrogen [cytosol] + 2 H+ [cytosol] => 2-Demethylmenaquinol 8 [cytosol] + 2 H+ [periplasm]
   Genes: (hyaB and hyaC and hyaA) or (hybC and hybO and hybA and hybB)

42. Dimethyl sulfoxide reductase (Demethylmenaquinol 8) (periplasm) (DMSOR2pp)
   2-Demethylmenaquinol 8 [cytosol] + Dimethyl sulfoxide [periplasm] => 2-Demethylmenaquinone 8 [cytosol] + Dimethyl sulfide [periplasm] + H2O [periplasm]
   Genes: torZ and torY

43. NADH dehydrogenase (demethylmenaquinone-8 & 3 protons) (periplasm) (NADH18pp), EC 1.6.5.3
   2-Demethylmenaquinone 8 [cytosol] + 4 H+ [cytosol] + NADH [cytosol] => 2-Demethylmenaquinol 8 [cytosol] + 3 H+ [periplasm] + NAD+ [cytosol]
   Genes: nuoK and nuoM and nuoF and nuoH and nuoL and nuoA and nuoN and nuoB and nuoG and nuoI and nuoC and nuoJ and nuoE

44. NADH dehydrogenase (menaquinone-8 & 0 protons) (NADH10)
   H+ + Menaquinone 8 + NADH => Menaquinol 8 + NAD+  (cytosol)
   Genes: ndh or yieF or kefF or wrbA

45. Dimethyl sulfoxide reductase (Menaquinol 8) (DMSOR1)
   Dimethyl sulfoxide + Menaquinol 8 => Dimethyl sulfide + H2O + Menaquinone 8  (cytosol)
   Genes: (ynfG and ynfH and ynfF and ynfE) or (dmsB and dmsC and dmsA)

46. Glycerol-3-phosphate dehydrogenase (menaquinone-8) (G3PD6)
   Glycerol 3-phosphate + Menaquinone 8 => Dihydroxyacetone phosphate + Menaquinol 8  (cytosol)
   Genes: glpC and glpB and glpA

47. Trimethylamine N-oxide reductase (menaquinol 8) (TMAOR1)
   H+ + Menaquinol 8 + Trimethylamine N-oxide => H2O + Menaquinone 8 + Trimethylamine  (cytosol)
   Genes: (dmsB and dmsC and dmsA) or (ynfG and ynfH and ynfF and ynfE)

48. Hydrogenase (menaquinone8: 2 protons) (periplasm) (HYD2pp)
   Hydrogen [cytosol] + 2 H+ [cytosol] + Menaquinone 8 [cytosol] => 2 H+ [periplasm] + Menaquinol 8 [cytosol]
   Genes: (hyaB and hyaC and hyaA) or (hybC and hybO and hybA and hybB)

49. Nitrate reductase (Menaquinol-8) (periplasm) (NO3R2pp)
   2 H+ [cytosol] + Menaquinol 8 [cytosol] + Nitrate [cytosol] => H2O [cytosol] + 2 H+ [periplasm] + Menaquinone 8 [cytosol] + Nitrite [cytosol]
   Genes: (narY and narZ and narW and narV) or (narG and narI and narJ and narH)

50. L-Lactate dehydrogenase (menaquinone) (L_LACD3), EC 1.1.2.3
   L-Lactate + Menaquinone 8 => Menaquinol 8 + Pyruvate  (cytosol)
   Genes: (ykgE and ykgG and ykgF) or lldD

51. Trimethylamine N-oxide reductase (menaquinol 8) (periplasm) (TMAOR1pp)
   H+ [periplasm] + Menaquinol 8 [cytosol] + Trimethylamine N-oxide [periplasm] => H2O [periplasm] + Menaquinone 8 [cytosol] + Trimethylamine [periplasm]
   Genes: (torA and torC) or (torZ and torY)

52. NADPH Quinone Reductase (Menaquinone-8) (NADPHQR3)
   H+ + Menaquinone 8 + NADPH => Menaquinol 8 + NADP+  (cytosol)
   Genes: mdaB

53. Dimethyl sulfoxide reductase (Menaquinol 8) (periplasm) (DMSOR1pp)
   Dimethyl sulfoxide [periplasm] + Menaquinol 8 [cytosol] => Dimethyl sulfide [periplasm] + H2O [periplasm] + Menaquinone 8 [cytosol]
   Genes: torZ and torY

54. NADH dehydrogenase (menaquinone-8 & 3 protons) (periplasm) (NADH17pp), EC 1.6.5.3
   4 H+ [cytosol] + Menaquinone 8 [cytosol] + NADH [cytosol] => 3 H+ [periplasm] + Menaquinol 8 [cytosol] + NAD+ [cytosol]
   Genes: nuoK and nuoM and nuoF and nuoH and nuoL and nuoA and nuoN and nuoB and nuoG and nuoI and nuoC and nuoJ and nuoE

55. Cytochrome oxidase bd (menaquinol-8: 2 protons) (periplasm) (CYTBD2pp)
   2 H+ [cytosol] + Menaquinol 8 [cytosol] + 0.5 O2 [cytosol] => H2O [cytosol] + 2 H+ [periplasm] + Menaquinone 8 [cytosol]
   Genes: appC and appB

56. Formate Dehydrogenase (menaquinone-8) (periplasm) (FDH5pp)
   Formate [periplasm] + 2 H+ [cytosol] + Menaquinone 8 [cytosol] => CO2 [periplasm] + H+ [periplasm] + Menaquinol 8 [cytosol]
   Genes: (fdnG and fdnI and fdnH) or (fdoH and fdoG and fdoI)

57. Quinol monooxygenase (menaquinol 8) (QMO3)
   Menaquinol 8 + 2 O2 => 2 H+ + Menaquinone 8 + 2 Superoxide anion  (cytosol)
   Genes: ygiN